One subsystem of AGORA2 Escherichia coli KTE72, a genome-scale metabolic model of Escherichia coli KTE72, version 2.01: 3 reactions and 2 genes.

- 3-Hydroxy-OPC4-CoA + NAD+ <-> 3-Oxo-OPC4-CoA + H+ + NADH in the cytosol. 3-Hydroxy-OPC4-CoA :NAD+ Oxidoreductase, encoded by A1UG_RS08975 or A1UG_RS00645.
- 3-Hydroxy-OPC6-CoA + NAD+ <-> 3-Oxo-OPC6-CoA + H+ + NADH in the cytosol. 3-Hydroxy-OPC6-CoA:NAD+ Oxidoreductase, encoded by A1UG_RS00645 or A1UG_RS08975.
- 3-Hydroxy-OPC8-CoA + NAD+ <-> 3-Oxo-OPC8-CoA + H+ + NADH in the cytosol. 3-Hydroxy-OPC8-CoA:NAD+ Oxidoreductase, encoded by A1UG_RS00645 or A1UG_RS08975.

Subsystem: Fatty acid biosynthesis